Carbapenem biosynthesis - Streptococcus pyogenes MGAS10270 (serotype M2)
KEGG pathway sph00332
Organism: Streptococcus pyogenes MGAS10270 (serotype M2) (Prokaryotes > Bacteria > Bacilli > Streptococcus)
The steps and any description are KEGG's general ones. This genome's genes are matched to them by orthology.
Class: Metabolism > Biosynthesis of other secondary metabolites

## Reactions
- L-Glutamate => L-Glutamyl 5-phosphate. ATP + L-Glutamate <=> ADP + L-Glutamyl 5-phosphate (R00239, EC 2.7.2.11). Catalysed by glutamate 5-kinase: MGAS10270_Spy1489.
- L-Glutamyl 5-phosphate => L-Glutamate 5-semialdehyde. L-Glutamate 5-semialdehyde + Orthophosphate + NADP+ <=> L-Glutamyl 5-phosphate + NADPH + H+ (R03313, EC 1.2.1.41). Catalysed by glutamate-5-semialdehyde dehydrogenase: proA (MGAS10270_Spy1488).
